Model Exported from COBRA Toolbox (emilpaulitz/PCM): genome-scale metabolic model of Arabidopsis thaliana
File Phoenix_dactylifera.pcm.v2.xml in the GitHub repository emilpaulitz/PCM.

The model has 1244 reactions, 958 metabolites and 1021 genes. Metabolites by compartment: chloroplast 646, cytosol 105, chloroplastMembrane 98, plastoglobuli 96, outerChloroplastEnvelopeMembrane 12, thylakoidLumen 1.

Subsystems (reactions, genes):
- SLIME pseudo reaction: 210, 0
- transport: 113, 6
- export: 80, 0
- Reactions with no subsystem: 68, 67
- Nucleotide metabolism: 45, 48
- fatty acid synthesis: 42, 25
- 2-Oxocarboxylic acid metabolism: 39, 70
- import: 38, 0
- Purine metabolism: 32, 49
- Pyrimidine metabolism: 32, 158
- exchange: 26, 0
- Carotenoid metabolism: 25, 15
- porphyrin and chlorophyll metabolism: 24, 32
- galactolipid synthesis, prokaryotic pathway: 24, 2
- Alanine, aspartate and glutamate metabolism: 22, 39
- Arginine and proline metabolism: 22, 36
- Cysteine and methionine metabolism: 22, 32
- lipid remodeling, cold stress: 21, 1
- Aminoacyl-tRNA biosynthesis: 21, 15
- Starch and sucrose metabolism: 20, 36
- Pyruvate metabolism: 19, 20
- Valine, leucine and isoleucine biosynthesis: 19, 26
- terpenoid backbone biosynthesis: 19, 32
- Calvin-Benson cycle: 18, 44
- Glycine, serine and threonine metabolism: 18, 30
- Ubiquinone and other terpenoid-quinone biosynthesis: 18, 14
- pseudo reaction: 15, 1
- Thiamine metabolism: 15, 9
- Phenylalanine, tyrosine and tryptophan biosynthesis: 14, 17
- Glycolysis / Gluconeogenesis: 13, 34
- Selenocompound metabolism: 13, 13
- Riboflavin metabolism: 12, 4
- Nicotinate and nicotinamide metabolism: 12, 43
- MetaCyc:gluconeogenesis I: 11, 27
- Phylloquinone biosynthesis: 11, 4
- Glyoxylate and dicarboxylate metabolism: 10, 26
- MetaCyc:glycolysis I (from glucose 6-phosphate): 10, 23
- Pentose phosphate pathway: 10, 12
- Histidine metabolism: 10, 11
- MetaCyc:L-histidine biosynthesis: 10, 11
- MetaCyc:L-arginine biosynthesis II (acetyl cycle): 10, 21
- galactolipid synthesis, eukaryotic pathway: 10, 2
- MetaCyc:glycolysis II (from fructose 6-phosphate): 9, 22
- Fructose and mannose metabolism: 9, 23
- MetaCyc:Calvin-Benson-Bassham cycle: 9, 31
- MetaCyc:methylerythritol phosphate pathway II: 9, 15
- Vitamin B6 metabolism: 9, 3
- Nitrogen metabolism: 8, 15
- Water-water cycle: 8, 58
- Glutathione metabolism: 8, 15
- photorespiration: 8, 16
- MetaCyc:glycolysis IV: 8, 20
- MetaCyc:vitamin E biosynthesis (tocopherols): 8, 5
- Strigol biosynthesis: 8, 4
- Lightreactions: 7, 70
- Lysine biosynthesis: 7, 9
- MetaCyc:L-lysine biosynthesis VI: 7, 12
- MetaCyc:Rubisco shunt: 7, 29
- MetaCyc:sucrose biosynthesis I (from photosynthesis): 7, 21
- Sulfur metabolism: 7, 8
- Oxidative phosphate pentose cycle: 7, 24
- Pantothenate and CoA biosynthesis: 7, 8
- Shikimate Pathway: 7, 14
- MetaCyc:pyridoxal 5'-phosphate salvage II (plants): 7, 2
- MetaCyc:2-carboxy-1,4-naphthoquinol biosynthesis: 7, 6
- MetaCyc:serotonin and melatonin biosynthesis II: 7, 2
- MetaCyc:TCA cycle variation V (plant): 6, 23
- MetaCyc:NAD de novo biosynthesis I: 6, 7
- MetaCyc:L-tryptophan biosynthesis: 6, 11
- MetaCyc:L-leucine biosynthesis: 6, 8
- MetaCyc:methylerythritol phosphate pathway I: 6, 11
- IMP synthesis: 6, 3
- starch degradation: 6, 9
- terpenoid backbone biosynthesis, MEP/DOXP pathway: 6, 11
- THF biosynthesis: 6, 7
- cytokinin biosynthesis: 6, 2
- MetaCyc:pyridoxal 5'-phosphate salvage I: 6, 2
- MetaCyc:1,4-dihydroxy-2-naphthoate biosynthesis II (plants): 6, 5
- MetaCyc:vitamin E biosynthesis (tocotrienols): 6, 4
- Diterpenoid biosynthesis: 6, 6
- Galactose metabolism: 6, 6
- MetaCyc:L-valine biosynthesis: 5, 6
- MetaCyc:L-citrulline biosynthesis: 5, 7
- MetaCyc:TCA cycle II (plants and fungi): 5, 23
- MetaCyc:flavin biosynthesis I (bacteria and plants): 5, 2
- MetaCyc:urea cycle: 5, 11
- MetaCyc:inosine-5'-phosphate biosynthesis II: 5, 2
- MetaCyc:chorismate biosynthesis from 3-dehydroquinate: 5, 3
- MetaCyc:L-ornithine biosynthesis I: 5, 8
- ABA precursors: 5, 1
- starch synthesis: 5, 12
- glycerolipid metabolism: 5, 7
- MetaCyc:NAD salvage (plants): 5, 36
- Plastoquinone biosynthesis: 5, 10
- MetaCyc:pyrimidine deoxyribonucleotides de novo biosynthesis I: 5, 3
- MetaCyc:pyrimidine deoxyribonucleotides de novo biosynthesis II: 5, 3
- Porphyrin metabolism: 5, 10
- chlorophyll degradation: 5, 3
- MetaCyc:nitrogen remobilization from senescing leaves: 4, 17
- MetaCyc:pyrimidine ribonucleotides interconversion: 4, 6
- MetaCyc:guanosine ribonucleotides de novo biosynthesis: 4, 13
- MetaCyc:pentose phosphate pathway (oxidative branch) I: 4, 17
- glycerophospholipid metabolism: 4, 7
- Inositol phosphate metabolism: 4, 3
- MetaCyc:5-aminoimidazole ribonucleotide biosynthesis I: 4, 2
- MetaCyc:L-arginine biosynthesis I (via L-ornithine): 4, 9
- MetaCyc:photorespiration I: 4, 6
- MetaCyc:photorespiration III: 4, 6
- MetaCyc:tetrapyrrole biosynthesis I (from glutamate): 4, 3
- MetaCyc:GDP-mannose biosynthesis: 4, 8
- MetaCyc:sucrose biosynthesis II: 4, 13
- MetaCyc:heme b biosynthesis I (aerobic): 4, 6
- MetaCyc:D-galactose degradation I (Leloir pathway): 4, 5
- MetaCyc:stachyose degradation: 4, 6
- Butanoate metabolism: 4, 13
- C5-Branched dibasic acid metabolism: 4, 12
- MetaCyc:thiamine diphosphate biosynthesis IV (eukaryotes): 4, 2
- MetaCyc:NAD salvage pathway V (PNC V cycle): 4, 35
- MetaCyc:Inorganic Nitrogen Assimilation: 3, 8
- MetaCyc:adenosine ribonucleotides de novo biosynthesis: 3, 4
- MetaCyc:reactive oxygen species degradation: 3, 5
- MetaCyc:glyoxylate cycle: 3, 17
- MetaCyc:L-serine biosynthesis I: 3, 7
- MetaCyc:L-tyrosine biosynthesis II: 3, 3
- MetaCyc:gamma-glutamyl cycle (plant pathway): 3, 9
- Propanoate metabolism: 3, 3
- MetaCyc:pentose phosphate pathway (non-oxidative branch) I: 3, 11
- Glucosinolate biosynthesis: 3, 1
- Valine, leucine and isoleucine degradation: 3, 1
- MetaCyc:ornithine-citrulline shuttle: 3, 13
- MetaCyc:L-phenylalanine biosynthesis II: 3, 2
- MetaCyc:L-isoleucine biosynthesis I (from threonine): 3, 4
- MetaCyc:starch biosynthesis: 3, 11
- MetaCyc:3,8-divinyl-chlorophyllide a biosynthesis I (aerobic, light-dependent): 3, 4
- MetaCyc:L-Ndelta-acetylornithine biosynthesis: 3, 4
- MetaCyc:L-arginine degradation VI (arginase 2 pathway): 3, 4
- MetaCyc:L-methionine biosynthesis II: 3, 2
- MetaCyc:S-adenosyl-L-methionine salvage II: 3, 5
- MetaCyc:D-galactose detoxification: 3, 6
- lysine synthesis: 3, 4
- diacylglycerol synthesis, chloroplast: 3, 0
- phosphatidylglycerol synthesis, chloroplast: 3, 2
- MetaCyc:NAD(P)/NADPH interconversion: 3, 8
- MetaCyc:trans-zeatin biosynthesis: 3, 2
- MetaCyc:pyrimidine ribonucleosides salvage I: 3, 4
- MetaCyc:pyrimidine deoxyribonucleotide phosphorylation: 3, 3
- MetaCyc:phytyl diphosphate biosynthesis: 3, 10
- MetaCyc:phylloquinol biosynthesis: 3, 3
- Biosynthesis of various nucleotide sugars: 3, 4
- MetaCyc:thiazole component of thiamine diphosphate biosynthesis III: 3, 1
- MetaCyc:uracil degradation I (reductive): 3, 1
- Cyanoamino acid metabolism: 3, 10
- MetaCyc:L-glutamate degradation IV: 3, 12
- HCN detoxification: 3, 6
- MetaCyc:5-deoxystrigol biosynthesis: 3, 3
- 5'-Deoxyadenosine salvage: 3, 1
- MetaCyc:ammonia assimilation cycle II: 2, 8
- MetaCyc:glutamate-glutamine shuttle: 2, 8
- MetaCyc:ammonia assimilation cycle I: 2, 6
- MetaCyc:glutathione-peroxide redox reactions: 2, 1
- MetaCyc:UTP and CTP de novo biosynthesis: 2, 5
- MetaCyc:ethanol degradation II: 2, 2
- MetaCyc:L-alanine degradation II (to D-lactate): 2, 5
- MetaCyc:superoxide radicals degradation: 2, 4
- MetaCyc:L-homoserine biosynthesis: 2, 7
- MetaCyc:CMP phosphorylation: 2, 5
- MetaCyc:glutathione biosynthesis: 2, 7
- MetaCyc:purine deoxyribonucleosides salvage: 2, 7
- MetaCyc:L-citrulline degradation: 2, 9
- MetaCyc:UMP biosynthesis I: 2, 10
- MetaCyc:3-dehydroquinate biosynthesis I: 2, 11
- MetaCyc:sucrose degradation II (sucrose synthase): 2, 4
- MetaCyc:L-proline biosynthesis III (from L-ornithine): 2, 3
- MetaCyc:seleno-amino acid biosynthesis (plants): 2, 5
- MetaCyc:beta-carotene biosynthesis: 2, 2
- MetaCyc:violaxanthin, antheraxanthin and zeaxanthin interconversion: 2, 1
- MetaCyc:neoxanthin biosynthesis: 2, 0
- MetaCyc:assimilatory sulfate reduction II: 2, 6
- sulfur assimilation: 2, 6
- MetaCyc:assimilatory sulfate reduction IV: 2, 7
- MetaCyc:sulfate activation for sulfonation: 2, 7
- THF recycling: 2, 4
- MetaCyc:glucose and glucose-1-phosphate degradation: 2, 3
- NAD synthesis: 2, 1
- pyruvate decarboxylation: 2, 5
- lysophosphatidic acid synthesis, chloroplast: 2, 0
- phosphatidic acid synthesis, chloroplast: 2, 0
- sulfolipid synthesis, prokaryotic pathway: 2, 2
- sulfolipid synthesis, eukaryotic pathway: 2, 1
- MetaCyc:jasmonic acid biosynthesis: 2, 2
- oxylipin metabolism: 2, 2
- MetaCyc:trans, trans-farnesyl diphosphate biosynthesis: 2, 0
- MetaCyc:4-aminobenzoate biosynthesis I: 2, 7
- MetaCyc:tetrahydrofolate biosynthesis II: 2, 7
- MetaCyc:L-tyrosine degradation I: 2, 6
- MetaCyc:pyrimidine salvage pathway: 2, 3
- MetaCyc:myo-inositol biosynthesis: 2, 2
- MetaCyc:hydroxymethylpyrimidine salvage: 2, 2
- MetaCyc:4-amino-2-methyl-5-diphosphomethylpyrimidine biosynthesis I: 2, 2
- MetaCyc:trans-lycopene biosynthesis II (oxygenic phototrophs and green sulfur bacteria): 2, 2
- MetaCyc:L-arginine degradation I (arginase pathway): 2, 4
- Salicylic acid biosynthesis: 2, 2
- MetaCyc:trehalose biosynthesis I: 2, 14
- MetaCyc:putrescine biosynthesis I: 2, 3
- MetaCyc:homocysteine and cysteine interconversion: 2, 5
- MetaCyc:1D-myo-inositol hexakisphosphate biosynthesis III (Spirodela polyrrhiza): 2, 0
- MetaCyc:pyrimidine deoxyribonucleosides salvage: 2, 2
- Ascorbate and aldarate metabolism: 2, 1
- MetaCyc:phytochromobilin biosynthesis: 2, 4
- Monoterpenoid biosynthesis: 2, 2
- MetaCyc:ent-kaurene biosynthesis I: 2, 2
- MetaCyc:D-serine degradation: 2, 1
- MetaCyc:L-methionine degradation I (to L-homocysteine): 2, 4
- MetaCyc:UTP and CTP dephosphorylation I: 2, 3
- MetaCyc:adenosine nucleotides degradation I: 2, 4
- MetaCyc:pseudouridine degradation: 2, 9
- MetaCyc:4-aminobutanoate degradation I: 2, 5
- MetaCyc:cyanide detoxification I: 2, 6
- MetaCyc:L-glutamate biosynthesis V: 1, 3
- MetaCyc:L-glutamate biosynthesis IV: 1, 1
- MetaCyc:L-glutamine degradation I: 1, 2
- MetaCyc:L-alanine biosynthesis II: 1, 4
- MetaCyc:L-alanine degradation III: 1, 4
- MetaCyc:malate-oxaloacetate shuttle I: 1, 4
- MetaCyc:malate-oxaloacetate shuttle II: 1, 4
- MetaCyc:L-aspartate biosynthesis: 1, 3
- MetaCyc:L-aspartate degradation I: 1, 3
- MetaCyc:L-phenylalanine degradation III: 1, 1
- MetaCyc:glycerol-3-phosphate shuttle: 1, 2
- MetaCyc:L-cysteine biosynthesis I: 1, 4
- MetaCyc:beta-alanine biosynthesis II: 1, 1
- MetaCyc:L-leucine degradation I: 1, 1
- MetaCyc:mevalonate pathway I (eukaryotes and bacteria): 1, 3
- MetaCyc:adenosine deoxyribonucleotides de novo biosynthesis I: 1, 4
- MetaCyc:photosynthesis light reactions I (plastocyanin): 1, 2
- MetaCyc:L-valine degradation I: 1, 1
- Fatty acid metabolism: 1, 1
- MetaCyc:L-isoleucine degradation I: 1, 1
- MetaCyc:UDP-N-acetyl-D-glucosamine biosynthesis II: 1, 1
- MetaCyc:sucrose degradation III (sucrose invertase): 1, 1
- MetaCyc:gallate biosynthesis: 1, 0
- MetaCyc:L-proline biosynthesis I (from L-glutamate): 1, 0
- MetaCyc:L-proline degradation I: 1, 0
- MetaCyc:abscisic acid biosynthesis: 1, 1
- MetaCyc:ascorbate glutathione cycle: 1, 5
- MetaCyc:CO2 fixation into oxaloacetate (anaplerotic): 1, 1
- MetaCyc:cyanate degradation: 1, 1
- UMP synthesis: 1, 7
- MetaCyc:L-glutamine biosynthesis I: 1, 5
- glutamine synthesis: 1, 5
- MetaCyc:GDP-alpha-D-glucose biosynthesis: 1, 3
- MetaCyc:UDP-alpha-D-glucose biosynthesis: 1, 3
- MetaCyc:dTDP-beta-L-rhamnose biosynthesis: 1, 3
- pyrophosphate recycling: 1, 1
- PRPP synthesis: 1, 2
- MetaCyc:UDP-alpha-D-galactose biosynthesis: 1, 0
- UDP-galactose synthesis: 1, 0
- CDP-diacylglycerol synthesis, chloroplast: 1, 1
- phosphatidylglycerophosphate synthesis, chloroplast: 1, 2
- MetaCyc:sulfoquinovosyl diacylglycerol biosynthesis: 1, 0
- lipid remodeling, heat shock stress: 1, 0
- MetaCyc:alpha-linolenate metabolites biosynthesis: 1, 1
- MetaCyc:traumatin and (Z)-3-hexen-1-yl acetate biosynthesis: 1, 1
- MetaCyc:geranyl diphosphate biosynthesis: 1, 0
- MetaCyc:polyisoprenoid biosynthesis: 1, 0
- MetaCyc:geranylgeranyl diphosphate biosynthesis: 1, 0
- MetaCyc:plaunotol biosynthesis: 1, 0
- Redox cofactors: 1, 0
- MetaCyc:alpha-carotene biosynthesis: 1, 2
- MetaCyc:lutein biosynthesis: 1, 2
- MetaCyc:L-asparagine biosynthesis I: 1, 0
- MetaCyc:adenine and adenosine salvage II: 1, 1
- MetaCyc:S-methyl-5-thio-alpha-D-ribose 1-phosphate degradation I: 1, 1
- MetaCyc:3-(4-hydroxyphenyl)pyruvate biosynthesis: 1, 5
- MetaCyc:gamma-glutamyl cycle: 1, 2
- MetaCyc:glutathione degradation: 1, 2
- MetaCyc:guanosine deoxyribonucleotides de novo biosynthesis I: 1, 3
- MetaCyc:methylglyoxal degradation I: 1, 1
- MetaCyc:methylglyoxal degradation VIII: 1, 1
- MetaCyc:glycine betaine biosynthesis III (plants): 1, 1
- MetaCyc:selenate reduction: 1, 4
- Carotenoid biosynthesis: 1, 1
- MetaCyc:nonaprenyl diphosphate biosynthesis I: 1, 2
- MetaCyc:nonaprenyl diphosphate biosynthesis II: 1, 2
- MetaCyc:putrescine biosynthesis III: 1, 1
- MetaCyc:salicylate biosynthesis I: 1, 2
- MetaCyc:salicylate biosynthesis II: 1, 2
- MetaCyc:pyrimidine nucleobases salvage I: 1, 1
- MetaCyc:putrescine biosynthesis II: 1, 2
- MetaCyc:acetyl-CoA biosynthesis from citrate: 1, 0
- MetaCyc:sulfite oxidation IV (sulfite oxidase): 1, 0
- Benzoate degradation: 1, 0
- Degradation of aromatic compounds: 1, 0
- Dioxin degradation: 1, 0
- Xylene degradation: 1, 0
- MetaCyc:L-glutamate degradation I: 1, 1
- Tryptophan metabolism: 1, 2
- MetaCyc:monoterpene biosynthesis: 1, 1
- MetaCyc:NADH repair (eukaryotes): 1, 1
- MetaCyc:NADPH repair (eukaryotes): 1, 1
- MetaCyc:S-adenosyl-L-methionine biosynthesis: 1, 2
- MetaCyc:ethene biosynthesis I (plants): 1, 2
- MetaCyc:adenine and adenosine salvage VI: 1, 7
- MetaCyc:L-ornithine biosynthesis II: 1, 3
- MetaCyc:guanosine nucleotides degradation I: 1, 3
- MetaCyc:guanosine nucleotides degradation II: 1, 3
- MetaCyc:hexaprenyl diphosphate biosynthesis: 1, 13
- MetaCyc:heptaprenyl diphosphate biosynthesis: 1, 13
- MetaCyc:plastoquinol-9 biosynthesis I: 1, 1
- MetaCyc:octaprenyl diphosphate biosynthesis: 1, 13
- MetaCyc:pyrimidine deoxyribonucleotides dephosphorylation: 1, 0
- MetaCyc:pyrimidine ribonucleosides salvage II: 1, 2
- MetaCyc:urea degradation II: 1, 1
- MetaCyc:GDP-L-fucose biosynthesis I (from GDP-D-mannose): 1, 3
- MetaCyc:L-asparagine degradation I: 1, 8
- MetaCyc:guanine and guanosine salvage III: 1, 0
- MetaCyc:4-aminobutanoate degradation IV: 1, 3
- Tyrosine metabolism: 1, 3
- MetaCyc:cyanide degradation: 1, 2
- MetaCyc:D-mannose degradation I: 1, 2
- MetaCyc:mannitol biosynthesis: 1, 2
- MetaCyc:mannitol degradation II: 1, 2
- MetaCyc:glycerol degradation I: 1, 2
- MetaCyc:L-serine biosynthesis II: 1, 2
- MetaCyc:glycine biosynthesis: 1, 2

Biomass reaction BiomassRxn (biomass): 5 H2O, water + 10 Adenosine 5-triphosphate + Nicotinamide adenine dinucleotide + 6 Nicotinamide adenine dinucleotide phosphate - reduced + 2.5 O2, oxygen + Glucose + 5 H+, proton + Pigments + Proteins + Lipid + Starch, X+5 glucose units + Secondary metabolites and precursors prod. in chloroplast + Nucleotides lump metabolite => 5 Nicotinamide adenine dinucleotide phosphate + 10 Adenosine 5-diphosphate + 10 Orthophosphate

Biomass reaction PigmentPool (biomass): 0.1305 beta-Carotene + [PR010401] Chlorophyll_a + 0.3212 [PR010401] Chlorophyll_b + 0.0112 Zeaxanthin + 0.0112 Antheraxanthin + 0.1497 Lutein + 0.0596 neoxanthin + 0.0112 Violaxanthin + 0.1 epsilon-Carotene + 0.1 7,8-Dihydro-beta-carotene + 0.1 (3Z)-Phytochromobilin => Pigments